KBase model GCF_000960975.1: Reactions with no subsystem (part 2 of 2)
Organism: Martelella endophytica
229 reactions and 224 genes.

reaction | equation | compartment | EC | gene rule | PMID
rxn05364_c0: 6-methyl-3-oxo-octanoyl-ACP:NADP+ oxidoreductase | NADPH + H+ + 6-methyl-3-oxo-octanoyl-ACP <-> NADP + 6-methyl-3-hydroxy-octanoyl-ACP | cytosol | 1.1.1.0 | TM49_RS03685 and TM49_RS04410 and TM49_RS02870 and TM49_RS12050 and TM49_RS21930 and TM49_RS11555 and TM49_RS05405 and TM49_RS14630 and TM49_RS12375 and TM49_RS09370 and TM49_RS11170 and TM49_RS07390 and TM49_RS05465 and TM49_RS06780 and TM49_RS08960 and TM49_RS21900 and TM49_RS05340 and TM49_RS21975 and TM49_RS14380 and TM49_RS21910 and TM49_RS07340 and TM49_RS12460 and TM49_RS02700 and TM49_RS18960 and TM49_RS04100 and TM49_RS13340 | -
rxn05365_c0: 6-methyl-3-hydroxy-octanoyl-ACP hydro-lyase | 6-methyl-3-hydroxy-octanoyl-ACP -> H2O + 6-methyl-trans-oct-2-enoyl-ACP | cytosol | 4.2.1.0 | - | -
rxn05434_c0: 6-methyl-trans-oct-2-enoyl-ACP:NAD+ oxidoreductase (A-specific) | NADH + H+ + 6-methyl-trans-oct-2-enoyl-ACP -> NAD + 6-methyl-octanoyl-ACP | cytosol | 1.3.1.0 | TM49_RS20630 and TM49_RS10820 | -
rxn05367_c0: 6-methyl-octanoyl-ACP:malonyl-[acyl-carrier-protein] C-acyltransferase (decarboxylating) | Malonyl-acyl-carrierprotein- + 6-methyl-octanoyl-ACP -> CO2 + ACP + 8-methyl-3-oxo-decanoyl-ACP | cytosol | 2.3.1.0 | TM49_RS17160 and TM49_RS21525 and TM49_RS17155 and TM49_RS14640 | -
rxn05368_c0: 8-methyl-3-oxo-decanoyl-ACP:NADP+ oxidoreductase | NADPH + H+ + 8-methyl-3-oxo-decanoyl-ACP <-> NADP + 8-methyl-3-hydroxy-decanoyl-ACP | cytosol | 1.1.1.0 | TM49_RS03685 and TM49_RS04410 and TM49_RS02870 and TM49_RS21930 and TM49_RS12050 and TM49_RS11555 and TM49_RS05405 and TM49_RS14630 and TM49_RS12375 and TM49_RS09370 and TM49_RS07390 and TM49_RS11170 and TM49_RS05465 and TM49_RS06780 and TM49_RS08960 and TM49_RS21900 and TM49_RS05340 and TM49_RS21975 and TM49_RS21910 and TM49_RS14380 and TM49_RS07340 and TM49_RS12460 and TM49_RS02700 and TM49_RS18960 and TM49_RS04100 and TM49_RS13340 | -
rxn05369_c0: 8-methyl-3-hydroxy-decanoyl-ACP hydro-lyase | 8-methyl-3-hydroxy-decanoyl-ACP -> H2O + 8-methyl-trans-dec-2-enoyl-ACP | cytosol | 4.2.1.0 | - | -
rxn05435_c0: 8-methyl-trans-dec-2-enoyl-ACP:NAD+ oxidoreductase (A-specific) | NADH + H+ + 8-methyl-trans-dec-2-enoyl-ACP -> NAD + 8-methyl-decanoyl-ACP | cytosol | 1.3.1.0 | TM49_RS20630 and TM49_RS10820 | -
rxn05371_c0: 8-methyl-decanoyl-ACP:malonyl-[acyl-carrier-protein] C-acyltransferase (decarboxylating) | Malonyl-acyl-carrierprotein- + 8-methyl-decanoyl-ACP -> CO2 + ACP + 10-methyl-3-oxo-dodecanoyl-ACP | cytosol | 2.3.1.0 | TM49_RS17160 and TM49_RS21525 and TM49_RS17155 and TM49_RS14640 | -
rxn05372_c0: 10-methyl-3-oxo-dodecanoyl-ACP:NADP+ oxidoreductase | NADPH + H+ + 10-methyl-3-oxo-dodecanoyl-ACP <-> NADP + 10-methyl-3-hydroxy-dodecanoyl-ACP | cytosol | 1.1.1.0 | TM49_RS03685 and TM49_RS04410 and TM49_RS02870 and TM49_RS12050 and TM49_RS21930 and TM49_RS11555 and TM49_RS05405 and TM49_RS14630 and TM49_RS12375 and TM49_RS09370 and TM49_RS07390 and TM49_RS11170 and TM49_RS05465 and TM49_RS06780 and TM49_RS08960 and TM49_RS21900 and TM49_RS05340 and TM49_RS21975 and TM49_RS14380 and TM49_RS21910 and TM49_RS07340 and TM49_RS12460 and TM49_RS02700 and TM49_RS18960 and TM49_RS04100 and TM49_RS13340 | -
rxn05373_c0: 10-methyl-3-hydroxy-dodecanoyl-ACP hydro-lyase | 10-methyl-3-hydroxy-dodecanoyl-ACP -> H2O + 10-methyl-trans-dodec-2-enoyl-ACP | cytosol | 4.2.1.0 | - | -
rxn05374_c0: 10-methyl-trans-dodec-2-enoyl-ACP:NADP+ oxidoreductase (A-specific) | NADPH + H+ + 10-methyl-trans-dodec-2-enoyl-ACP -> NADP + 10-methyl-dodecanoyl-ACP | cytosol | 1.3.1.0 | TM49_RS16755 | -
rxn05375_c0: 10-methyl-dodecanoyl-ACP:malonyl-[acyl-carrier-protein] C-acyltransferase (decarboxylating) | Malonyl-acyl-carrierprotein- + 10-methyl-dodecanoyl-ACP -> CO2 + ACP + 12-methyl-3-oxo-tetra-decanoyl-ACP | cytosol | 2.3.1.0 | TM49_RS17160 and TM49_RS21525 and TM49_RS17155 and TM49_RS14640 | -
rxn05376_c0: 12-methyl-3-oxo-tetra-decanoyl-ACP:NADP+ oxidoreductase | NADPH + H+ + 12-methyl-3-oxo-tetra-decanoyl-ACP <-> NADP + 12-methyl-3-hydroxy-tetra-decanoyl-ACP | cytosol | 1.1.1.0 | TM49_RS03685 and TM49_RS04410 and TM49_RS02870 and TM49_RS21930 and TM49_RS12050 and TM49_RS11555 and TM49_RS05405 and TM49_RS14630 and TM49_RS12375 and TM49_RS09370 and TM49_RS07390 and TM49_RS11170 and TM49_RS05465 and TM49_RS06780 and TM49_RS08960 and TM49_RS21900 and TM49_RS05340 and TM49_RS21975 and TM49_RS21910 and TM49_RS14380 and TM49_RS07340 and TM49_RS12460 and TM49_RS02700 and TM49_RS18960 and TM49_RS04100 and TM49_RS13340 | -
rxn05377_c0: 12-methyl-3-hydroxy-tetra-decanoyl-ACP hydro-lyase | 12-methyl-3-hydroxy-tetra-decanoyl-ACP -> H2O + 12-methyl-trans-tetra-dec-2-enoyl-ACP | cytosol | 4.2.1.0 | - | -
rxn05437_c0: 12-methyl-trans-tetra-dec-2-enoyl-ACP:NAD+ oxidoreductase (A-specific) | NADH + H+ + 12-methyl-trans-tetra-dec-2-enoyl-ACP -> NAD + 12-methyl-tetra-decanoyl-ACP | cytosol | 1.3.1.0 | TM49_RS20630 and TM49_RS10820 | -
rxn05379_c0: 12-methyl-tetra-decanoyl-ACP:malonyl-[acyl-carrier-protein] C-acyltransferase (decarboxylating) | Malonyl-acyl-carrierprotein- + 12-methyl-tetra-decanoyl-ACP -> CO2 + ACP + 14-methyl-3-oxo-hexa-decanoyl-ACP | cytosol | 2.3.1.0 | TM49_RS17160 and TM49_RS21525 and TM49_RS17155 and TM49_RS14640 | -
rxn05380_c0: 14-methyl-3-oxo-hexa-decanoyl-ACP:NADP+ oxidoreductase | NADPH + H+ + 14-methyl-3-oxo-hexa-decanoyl-ACP <-> NADP + 14-methyl-3-hydroxy-hexa-decanoyl-ACP | cytosol | 1.1.1.0 | TM49_RS03685 and TM49_RS04410 and TM49_RS02870 and TM49_RS12050 and TM49_RS21930 and TM49_RS11555 and TM49_RS05405 and TM49_RS14630 and TM49_RS12375 and TM49_RS09370 and TM49_RS11170 and TM49_RS07390 and TM49_RS05465 and TM49_RS06780 and TM49_RS08960 and TM49_RS21900 and TM49_RS05340 and TM49_RS21975 and TM49_RS14380 and TM49_RS21910 and TM49_RS07340 and TM49_RS12460 and TM49_RS02700 and TM49_RS18960 and TM49_RS04100 and TM49_RS13340 | -
rxn05381_c0: 14-methyl-3-hydroxy-hexa-decanoyl-ACP hydro-lyase | 14-methyl-3-hydroxy-hexa-decanoyl-ACP -> H2O + 14-methyl-trans-hexa-dec-2-enoyl-ACP | cytosol | 4.2.1.0 | - | -
rxn05382_c0: 14-methyl-trans-hexa-dec-2-enoyl-ACP:NADP+ oxidoreductase (A-specific) | NADPH + H+ + 14-methyl-trans-hexa-dec-2-enoyl-ACP -> NADP + 14-methyl-hexa-decanoyl-ACP | cytosol | 1.3.1.0 | TM49_RS16755 | -
rxn05438_c0: 14-methyl-trans-hexa-dec-2-enoyl-ACP:NAD+ oxidoreductase (A-specific) | NADH + H+ + 14-methyl-trans-hexa-dec-2-enoyl-ACP -> NAD + 14-methyl-hexa-decanoyl-ACP | cytosol | 1.3.1.0 | TM49_RS20630 and TM49_RS10820 | -
rxn05378_c0: 12-methyl-trans-tetra-dec-2-enoyl-ACP:NADP+ oxidoreductase (A-specific) | NADPH + H+ + 12-methyl-trans-tetra-dec-2-enoyl-ACP -> NADP + 12-methyl-tetra-decanoyl-ACP | cytosol | 1.3.1.0 | TM49_RS16755 | -
rxn05436_c0: 10-methyl-trans-dodec-2-enoyl-ACP:NAD+ oxidoreductase (A-specific) | NADH + H+ + 10-methyl-trans-dodec-2-enoyl-ACP -> NAD + 10-methyl-dodecanoyl-ACP | cytosol | 1.3.1.0 | TM49_RS20630 and TM49_RS10820 | -
rxn05370_c0: 8-methyl-trans-dec-2-enoyl-ACP:NADP+ oxidoreductase (A-specific) | NADPH + H+ + 8-methyl-trans-dec-2-enoyl-ACP -> NADP + 8-methyl-decanoyl-ACP | cytosol | 1.3.1.0 | TM49_RS16755 | -
rxn05366_c0: 6-methyl-trans-oct-2-enoyl-ACP:NADP+ oxidoreductase (A-specific) | NADPH + H+ + 6-methyl-trans-oct-2-enoyl-ACP -> NADP + 6-methyl-octanoyl-ACP | cytosol | 1.3.1.0 | TM49_RS16755 | -
rxn05433_c0: 4-methyl-trans-hex-2-enoyl-ACP:NAD+ oxidoreductase (A-specific) | NADH + H+ + 4-methyl-trans-hex-2-enoyl-ACP -> NAD + 4-methyl-hexanoyl-ACP | cytosol | 1.3.1.0 | TM49_RS20630 and TM49_RS10820 | -
rxn00973_c0: citrate hydroxymutase | Citrate <-> Isocitrate | cytosol | 4.2.1.3 | TM49_RS00575 | -
rxn13783_c0: DNA replication | -> DNA replication | cytosol | - | TM49_RS21640 and TM49_RS04890 and TM49_RS10690 and TM49_RS16395 and TM49_RS20720 and TM49_RS20165 and TM49_RS04650 and TM49_RS11630 and TM49_RS18085 and TM49_RS00100 and TM49_RS01720 and TM49_RS10665 and TM49_RS21450 and TM49_RS18080 and TM49_RS18695 and TM49_RS16405 and TM49_RS18185 and TM49_RS10135 and TM49_RS11075 and TM49_RS14165 and TM49_RS15900 and TM49_RS05000 and TM49_RS20880 and TM49_RS01735 and TM49_RS18140 | -
rxn12637_c0: aminopeptidase | H2O + gly-asp-L <-> Glycine + L-Aspartate | cytosol | 3.4.13.18 | (TM49_RS02080 and TM49_RS17665) or TM49_RS14695 or TM49_RS13070 or TM49_RS02690 or TM49_RS20565 or TM49_RS02690 | -
rxn12846_c0: Gly-Phe aminopeptidase | H2O + Gly-Phe <-> Glycine + L-Phenylalanine | cytosol | 3.4.11.2 | (TM49_RS02080 and TM49_RS17665) or TM49_RS14695 or TM49_RS13070 or TM49_RS02690 or TM49_RS20565 or TM49_RS02690 | -
rxn12641_c0: aminopeptidase | H2O + L-alanylglycine <-> Glycine + L-Alanine | cytosol | 3.4.13.18 | (TM49_RS02080 and TM49_RS17665) or TM49_RS14695 or TM49_RS13070 or TM49_RS02690 or TM49_RS20565 or TM49_RS02690 | -
rxn12847_c0: Gly-Try aminopeptidase | H2O + Gly-Tyr <-> Glycine + L-Tyrosine | cytosol | 3.4.11.2 | (TM49_RS02080 and TM49_RS17665) or TM49_RS14695 or TM49_RS13070 or TM49_RS02690 or TM49_RS20565 or TM49_RS02690 | -
rxn12646_c0: aminopeptidase | H2O + Gly-Gln <-> Glycine + L-Glutamine | cytosol | 3.4.13.18 | (TM49_RS02080 and TM49_RS17665) or TM49_RS14695 or TM49_RS13070 or TM49_RS02690 or TM49_RS20565 or TM49_RS02690 | -
rxn12844_c0: Gly-Cys aminopeptidase | H2O + Gly-Cys <-> Glycine + L-Cysteine | cytosol | 3.4.11.2 | (TM49_RS02080 and TM49_RS17665) or TM49_RS14695 or TM49_RS13070 or TM49_RS02690 or TM49_RS20565 or TM49_RS02690 | -
rxn12634_c0: methionyl aminopeptidase | H2O + gly-glu-L <-> L-Glutamate + Glycine | cytosol | - | (TM49_RS02080 and TM49_RS17665) or TM49_RS14695 or TM49_RS13070 or TM49_RS02690 or TM49_RS20565 or TM49_RS02690 | -
rxn01210_c0: 10-Formyltetrahydrofolate:L-glutamate ligase (ADP-forming) | ATP + L-Glutamate + 10-Formyltetrahydrofolate -> ADP + Phosphate + H+ + 10-Formyl-THF-L-glutamate | cytosol | 6.3.2.12, 6.3.2.17 | TM49_RS05045 | -
rxn12640_c0: methionyl aminopeptidase | H2O + ala-L-glu-L <-> L-Glutamate + L-Alanine | cytosol | - | (TM49_RS02080 and TM49_RS17665) or TM49_RS14695 or TM49_RS13070 or TM49_RS02690 or TM49_RS20565 or TM49_RS02690 | -
rxn02339_c0: 4-Hydroxy-L-glutamate:2-oxoglutarate aminotransferase | 2-Oxoglutarate + 4-Hydroxy-L-glutamate <-> L-Glutamate + 4-Hydroxy-2-oxoglutarate | cytosol | 2.6.1.23 | TM49_RS10530 and TM49_RS20645 and TM49_RS17650 and TM49_RS02715 | -
rxn02792_c0: gamma-glutamyltranspeptidase family protein | L-Glutamate + H+ + L-3-Cyanoalanine -> H2O + CO2 + gamma-Glutamyl-3-aminopropiononitrile | cytosol | 2.3.2.2 | TM49_RS06995 and TM49_RS10005 | -
rxn12644_c0: methionyl aminopeptidase | H2O + ala-L-Thr-L <-> L-Alanine + L-Threonine | cytosol | - | (TM49_RS02080 and TM49_RS17665) or TM49_RS14695 or TM49_RS13070 or TM49_RS02690 or TM49_RS20565 or TM49_RS02690 | -
rxn12639_c0: aminopeptidase | H2O + Ala-Gln <-> L-Alanine + L-Glutamine | cytosol | 3.4.13.18 | (TM49_RS02080 and TM49_RS17665) or TM49_RS14695 or TM49_RS13070 or TM49_RS02690 or TM49_RS20565 or TM49_RS02690 | -
rxn12633_c0: aminopeptidase | H2O + ala-L-asp-L <-> L-Alanine + L-Aspartate | cytosol | 3.4.13.18 | (TM49_RS02080 and TM49_RS17665) or TM49_RS14695 or TM49_RS13070 or TM49_RS02690 or TM49_RS20565 or TM49_RS02690 | -
rxn12642_c0: aminopeptidase | H2O + Ala-His <-> L-Alanine + L-Histidine | cytosol | 3.4.13.18 | (TM49_RS02080 and TM49_RS17665) or TM49_RS14695 or TM49_RS13070 or TM49_RS02690 or TM49_RS20565 or TM49_RS02690 | -
rxn12636_c0: methionyl aminopeptidase | H2O + H+ + met-L-ala-L <-> L-Alanine + L-Methionine | cytosol | - | (TM49_RS02080 and TM49_RS17665) or TM49_RS14695 or TM49_RS13070 or TM49_RS02690 or TM49_RS20565 or TM49_RS02690 | -
rxn12635_c0: aminopeptidase | H2O + Gly-Met <-> Glycine + L-Methionine | cytosol | 3.4.13.18 | (TM49_RS02080 and TM49_RS17665) or TM49_RS14695 or TM49_RS13070 or TM49_RS02690 or TM49_RS20565 or TM49_RS02690 | -
rxn12845_c0: Gly-Leu aminopeptidase | H2O + Gly-Leu <-> Glycine + L-Leucine | cytosol | 3.4.11.2 | (TM49_RS02080 and TM49_RS17665) or TM49_RS14695 or TM49_RS13070 or TM49_RS02690 or TM49_RS20565 or TM49_RS02690 | -
rxn12645_c0: methionyl aminopeptidase | H2O + gly-asn-L <-> Glycine + L-Asparagine | cytosol | - | (TM49_RS02080 and TM49_RS17665) or TM49_RS14695 or TM49_RS13070 or TM49_RS02690 or TM49_RS20565 or TM49_RS02690 | -
rxn05432_c0: 14-methyl-trans-pentadec-2-enoyl-ACP:NADP+ oxidoreductase (A-specific) | NADPH + H+ + 14-methyl-trans-pentadec-2-enoyl-ACP -> NADP + 14-methyl-pentadecanoyl-ACP | cytosol | 1.3.1.0 | TM49_RS16755 | -
rxn05424_c0: 10-methyl-trans-undec-2-enoyl-ACP:NADP+ oxidoreductase (A-specific) | NADPH + H+ + 10-methyl-trans-undec-2-enoyl-ACP -> NADP + 10-methyl-undecanoyl-ACP | cytosol | 1.3.1.0 | TM49_RS16755 | -
rxn05425_c0: 10-methyl-undecanoyl-ACP:malonyl-[acyl-carrier-protein] C-acyltransferase (decarboxylating) | Malonyl-acyl-carrierprotein- + 10-methyl-undecanoyl-ACP -> CO2 + ACP + 12-methyl-3-oxo-tridecanoyl-ACP | cytosol | 2.3.1.0 | TM49_RS17160 and TM49_RS21525 and TM49_RS17155 and TM49_RS14640 | -
rxn05426_c0: 12-methyl-3-oxo-tridecanoyl-ACP:NADP+ oxidoreductase | NADPH + H+ + 12-methyl-3-oxo-tridecanoyl-ACP <-> NADP + 12-methyl-3-hydroxy-tridecanoyl-ACP | cytosol | 1.1.1.0 | TM49_RS03685 and TM49_RS02870 and TM49_RS04410 and TM49_RS12050 and TM49_RS21930 and TM49_RS11555 and TM49_RS05405 and TM49_RS14630 and TM49_RS12375 and TM49_RS09370 and TM49_RS07390 and TM49_RS11170 and TM49_RS05465 and TM49_RS06780 and TM49_RS08960 and TM49_RS21900 and TM49_RS05340 and TM49_RS21975 and TM49_RS14380 and TM49_RS21910 and TM49_RS07340 and TM49_RS12460 and TM49_RS02700 and TM49_RS04100 and TM49_RS18960 and TM49_RS13340 | -
rxn10060_c0: NAD kinase (dTTP) | NAD + TTP <-> NADP + H+ + dTDP | cytosol | 2.7.1.23 | TM49_RS17695 | -
rxn12638_c0: methionyl aminopeptidase | H2O + gly-pro-L -> Glycine + L-Proline | cytosol | - | (TM49_RS02080 and TM49_RS17665) or TM49_RS14695 or TM49_RS13070 or TM49_RS02690 or TM49_RS20565 or TM49_RS02690 | -
rxn05248_c0: FACOAL150(anteiso) | ATP + CoA + fa4 -> PPi + AMP + fa4coa | cytosol | 6.2.1.3 | TM49_RS17865 | -
rxn05420_c0: 8-methyl-trans-non-2-enoyl-ACP:NADP+ oxidoreductase (A-specific) | NADPH + H+ + 8-methyl-trans-non-2-enoyl-ACP -> NADP + 8-methyl-nonanoyl-ACP | cytosol | 1.3.1.0 | TM49_RS16755 | -
rxn05421_c0: 8-methyl-nonanoyl-ACP:malonyl-[acyl-carrier-protein] C-acyltransferase (decarboxylating) | Malonyl-acyl-carrierprotein- + 8-methyl-nonanoyl-ACP -> CO2 + ACP + 10-methyl-3-oxo-undecanoyl-ACP | cytosol | 2.3.1.0 | TM49_RS17160 and TM49_RS21525 and TM49_RS17155 and TM49_RS14640 | -
rxn05422_c0: 10-methyl-3-oxo-undecanoyl-ACP:NADP+ oxidoreductase | NADPH + H+ + 10-methyl-3-oxo-undecanoyl-ACP <-> NADP + 10-methyl-3-hydroxy-undecanoyl-ACP | cytosol | 1.1.1.0 | TM49_RS03685 and TM49_RS02870 and TM49_RS04410 and TM49_RS12050 and TM49_RS21930 and TM49_RS11555 and TM49_RS05405 and TM49_RS14630 and TM49_RS12375 and TM49_RS09370 and TM49_RS11170 and TM49_RS07390 and TM49_RS05465 and TM49_RS06780 and TM49_RS08960 and TM49_RS21900 and TM49_RS05340 and TM49_RS21975 and TM49_RS21910 and TM49_RS14380 and TM49_RS07340 and TM49_RS12460 and TM49_RS02700 and TM49_RS04100 and TM49_RS18960 and TM49_RS13340 | -
rxn05416_c0: 6-methyl-trans-hept-2-enoyl-ACP:NADP+ oxidoreductase (A-specific) | NADPH + H+ + 6-methyl-trans-hept-2-enoyl-ACP -> NADP + 6-methyl-heptanoyl-ACP | cytosol | 1.3.1.0 | TM49_RS16755 | -
rxn05417_c0: 6-methyl-heptanoyl-ACP:malonyl-[acyl-carrier-protein] C-acyltransferase (decarboxylating) | Malonyl-acyl-carrierprotein- + 6-methyl-heptanoyl-ACP -> CO2 + ACP + 8-methyl-3-oxo-nonanoyl-ACP | cytosol | 2.3.1.0 | TM49_RS17160 and TM49_RS21525 and TM49_RS17155 and TM49_RS14640 | -
rxn05418_c0: 8-methyl-3-oxo-nonanoyl-ACP:NADP+ oxidoreductase | NADPH + H+ + 8-methyl-3-oxo-nonanoyl-ACP <-> NADP + 8-methyl-3-hydroxy-nonanoyl-ACP | cytosol | 1.1.1.0 | TM49_RS03685 and TM49_RS04410 and TM49_RS02870 and TM49_RS21930 and TM49_RS12050 and TM49_RS11555 and TM49_RS05405 and TM49_RS14630 and TM49_RS12375 and TM49_RS09370 and TM49_RS07390 and TM49_RS11170 and TM49_RS05465 and TM49_RS06780 and TM49_RS08960 and TM49_RS21900 and TM49_RS05340 and TM49_RS21975 and TM49_RS21910 and TM49_RS14380 and TM49_RS07340 and TM49_RS12460 and TM49_RS02700 and TM49_RS18960 and TM49_RS04100 and TM49_RS13340 | -
rxn05229_c0: NCAIR synthetase and NCAIR mutase | ATP + H2CO3 + AIR -> ADP + Phosphate + H+ + 5'-Phosphoribosyl-4-carboxy-5-aminoimidazole | cytosol | - | TM49_RS02325 and TM49_RS02320 | -
rxn05450_c0: 14-methyl-trans-pentadec-2-enoyl-ACP:NAD+ oxidoreductase (A-specific) | NADH + H+ + 14-methyl-trans-pentadec-2-enoyl-ACP -> NAD + 14-methyl-pentadecanoyl-ACP | cytosol | 1.3.1.0 | TM49_RS20630 and TM49_RS10820 | -
rxn06673_c0: Acetyl-CoA:carbon-dioxide ligase (ADP-forming) | Acetyl-CoA + Carboxybiotin-carboxyl-carrier protein -> Malonyl-CoA + Holo-[carboxylase] | cytosol | 6.4.1.2 | TM49_RS05040 and TM49_RS11895 | -
rxn05448_c0: 10-methyl-trans-undec-2-enoyl-ACP:NAD+ oxidoreductase (A-specific) | NADH + H+ + 10-methyl-trans-undec-2-enoyl-ACP -> NAD + 10-methyl-undecanoyl-ACP | cytosol | 1.3.1.0 | TM49_RS20630 and TM49_RS10820 | -
rxn05446_c0: 6-methyl-trans-hept-2-enoyl-ACP:NAD+ oxidoreductase (A-specific) | NADH + H+ + 6-methyl-trans-hept-2-enoyl-ACP -> NAD + 6-methyl-heptanoyl-ACP | cytosol | 1.3.1.0 | TM49_RS20630 and TM49_RS10820 | -
rxn09562_c0: guanylate kinase (GMP:dATP) | H+ + dATP + GMP <-> GDP + dADP | cytosol | - | TM49_RS06585 and TM49_RS14655 | -
rxn13784_c0: RNA transcription | -> RNA transcription | cytosol | - | TM49_RS08840 and TM49_RS20020 and TM49_RS19345 and TM49_RS20015 and TM49_RS21140 and TM49_RS10310 and TM49_RS14430 and TM49_RS19845 and TM49_RS10670 | -
rxn09988_c0: alpha-N-arabinofuranosidase | 2 H2O + Arabinan -> 3 L-Arabinose | cytosol | 3.2.1.55 | TM49_RS06275 | -
rxn00058_c0: Ferrocytochrome-c:oxygen oxidoreductase | O2 + 4 H+ + 4 Cytochrome c2+ <-> 2 H2O + 4 Cytochrome c3+ | cytosol | 1.7.2.1, 1.9.3.1 | (TM49_RS18900 and TM49_RS10865) or (TM49_RS18905 and TM49_RS10870) or (TM49_RS10890 and TM49_RS18910) | -
rxn05735_c0: aldehyde dehydrogenase (aminoacetaldehyde, NAD) | H2O + NAD + Aminoacetaldehyde -> NADH + Glycine + 2 H+ | cytosol | - | TM49_RS09100 and TM49_RS02530 and TM49_RS05310 and TM49_RS13910 and TM49_RS09665 and TM49_RS22260 | -
rxn12643_c0: aminopeptidase | H2O + Ala-Leu -> L-Alanine + L-Leucine | cytosol | 3.4.13.18 | (TM49_RS02080 and TM49_RS17665) or TM49_RS14695 or TM49_RS13070 or TM49_RS02690 or TM49_RS20565 or TM49_RS02690 | -
rxn05251_c0: FACOAL170(anteiso) | ATP + CoA + fa12 -> PPi + AMP + fa12coa | cytosol | 6.2.1.3 | TM49_RS17865 | -
rxn12224_c0: 2-octaprenyl-6-methoxyphenol hydroxylase | O2 + 2-Octaprenyl-6-methoxyphenol -> H2O + 2-Octaprenyl-6-methoxy-1,4-benzoquinone | cytosol | - | TM49_RS16280 and TM49_RS21220 | -
rxn13782_c0: Protein biosynthesis | -> Protein biosynthesis | cytosol | - | TM49_RS19900 and TM49_RS08440 and TM49_RS19940 and TM49_RS19945 and TM49_RS18055 and TM49_RS02025 and TM49_RS00335 and TM49_RS02015 and TM49_RS01240 and TM49_RS19930 and TM49_RS14240 and TM49_RS18435 and TM49_RS19985 and TM49_RS06745 and TM49_RS19910 and TM49_RS15435 and TM49_RS13325 and TM49_RS19950 and TM49_RS13050 and TM49_RS02020 and TM49_RS02315 and TM49_RS05550 and TM49_RS10970 and TM49_RS19890 and TM49_RS19935 and TM49_RS08850 and TM49_RS19960 and TM49_RS19990 and TM49_RS19870 and TM49_RS19905 and TM49_RS00150 and TM49_RS11455 and TM49_RS02005 and TM49_RS18785 and TM49_RS20025 and TM49_RS18100 and TM49_RS08915 and TM49_RS19885 and TM49_RS19850 and TM49_RS15440 and TM49_RS00330 and TM49_RS19875 and TM49_RS20035 and TM49_RS19920 and TM49_RS12815 and TM49_RS10140 and TM49_RS21480 and TM49_RS04880 and TM49_RS14590 and TM49_RS14905 and TM49_RS10725 and TM49_RS19970 and TM49_RS19855 and TM49_RS18795 and TM49_RS19965 and TM49_RS19435 and TM49_RS05580 and TM49_RS14580 and TM49_RS20030 and TM49_RS01175 and TM49_RS08435 and TM49_RS19955 and TM49_RS19925 and TM49_RS15905 and TM49_RS19915 and TM49_RS14530 and TM49_RS14595 and TM49_RS19535 and TM49_RS20325 and TM49_RS14100 and TM49_RS19340 and TM49_RS19840 and TM49_RS15425 and TM49_RS19880 and TM49_RS21095 and TM49_RS17070 and TM49_RS19895 | -
rxn05463_c0: Octodecanoyl-ACP:NADP+ oxidoreductase (A-specific) | NADPH + H+ + trans-Octodec-2-enoyl-ACP -> NADP + Octodecanoyl-ACP | cytosol | 1.3.1.0 | TM49_RS16755 | -
rxn05412_c0: 4-methyl-trans-pent-2-enoyl-ACP:NADP+ oxidoreductase (A-specific) | NADPH + H+ + 4-methyl-trans-pent-2-enoyl-ACP -> NADP + 4-methyl-pentanoyl-ACP | cytosol | 1.3.1.0 | TM49_RS16755 | -
rxn05413_c0: 4-methyl-pentanoyl-ACP:malonyl-[acyl-carrier-protein] C-acyltransferase (decarboxylating) | Malonyl-acyl-carrierprotein- + 4-methyl-pentanoyl-ACP -> CO2 + ACP + 6-methyl-3-oxo-heptanoyl-ACP | cytosol | 2.3.1.0 | TM49_RS17160 and TM49_RS21525 and TM49_RS17155 and TM49_RS14640 | -
rxn05414_c0: 6-methyl-3-oxo-heptanoyl-ACP:NADP+ oxidoreductase | NADPH + H+ + 6-methyl-3-oxo-heptanoyl-ACP <-> NADP + 6-methyl-3-hydroxy-heptanoyl-ACP | cytosol | 1.1.1.0 | TM49_RS03685 and TM49_RS02870 and TM49_RS04410 and TM49_RS12050 and TM49_RS21930 and TM49_RS11555 and TM49_RS05405 and TM49_RS14630 and TM49_RS12375 and TM49_RS09370 and TM49_RS07390 and TM49_RS11170 and TM49_RS05465 and TM49_RS06780 and TM49_RS08960 and TM49_RS21900 and TM49_RS05340 and TM49_RS21975 and TM49_RS21910 and TM49_RS14380 and TM49_RS07340 and TM49_RS12460 and TM49_RS02700 and TM49_RS04100 and TM49_RS18960 and TM49_RS13340 | -
rxn05428_c0: 12-methyl-trans-tridec-2-enoyl-ACP:NADP+ oxidoreductase (A-specific) | NADPH + H+ + 12-methyl-trans-tridec-2-enoyl-ACP -> NADP + 12-methyl-tridecanoyl-ACP | cytosol | 1.3.1.0 | TM49_RS16755 | -
rxn05429_c0: 12-methyl-tridecanoyl-ACP:malonyl-[acyl-carrier-protein] C-acyltransferase (decarboxylating) | Malonyl-acyl-carrierprotein- + 12-methyl-tridecanoyl-ACP -> CO2 + ACP + 14-methyl-3-oxo-pentadecanoyl-ACP | cytosol | 2.3.1.0 | TM49_RS17160 and TM49_RS21525 and TM49_RS17155 and TM49_RS14640 | -
rxn05430_c0: 14-methyl-3-oxo-pentadecanoyl-ACP:NADP+ oxidoreductase | NADPH + H+ + 14-methyl-3-oxo-pentadecanoyl-ACP <-> NADP + 14-methyl-3-hydroxy-pentadecanoyl-ACP | cytosol | 1.1.1.0 | TM49_RS03685 and TM49_RS04410 and TM49_RS02870 and TM49_RS21930 and TM49_RS12050 and TM49_RS11555 and TM49_RS05405 and TM49_RS14630 and TM49_RS12375 and TM49_RS09370 and TM49_RS07390 and TM49_RS11170 and TM49_RS05465 and TM49_RS06780 and TM49_RS08960 and TM49_RS21900 and TM49_RS05340 and TM49_RS21975 and TM49_RS21910 and TM49_RS14380 and TM49_RS07340 and TM49_RS12460 and TM49_RS02700 and TM49_RS18960 and TM49_RS04100 and TM49_RS13340 | -
rxn00137_c0: Adenosine 3',5'-bisphosphate 3'-phosphohydrolase | H2O + Adenosine 3-5-bisphosphate -> Phosphate + AMP | cytosol | 3.1.3.7 | TM49_RS16765 | -
rxn02187_c0: 2-Acetolactate methylmutase | ALCTT <-> 2-Oxo-3-hydroxyisovalerate | cytosol | 5.4.99.3 | TM49_RS16040 | -
rxn05460_c0: 3-Oxooctodecanoyl-ACP:malonyl-[acyl-carrier-protein] C-acyltransferase (decarboxylating) | hexadecanoyl-acp + Malonyl-acyl-carrierprotein- -> CO2 + ACP + 3-Oxooctodecanoyl-ACP | cytosol | 2.3.1.0 | TM49_RS17160 and TM49_RS21525 and TM49_RS17155 and TM49_RS14640 | -
rxn05461_c0: 3-Hydroxyoctodecanoyl-ACP:NADP+ oxidoreductase | NADPH + H+ + 3-Oxooctodecanoyl-ACP <-> NADP + 3-Hydroxyoctodecanoyl-ACP | cytosol | 1.1.1.0 | TM49_RS03685 and TM49_RS04410 and TM49_RS02870 and TM49_RS21930 and TM49_RS12050 and TM49_RS11555 and TM49_RS05405 and TM49_RS14630 and TM49_RS12375 and TM49_RS09370 and TM49_RS07390 and TM49_RS11170 and TM49_RS05465 and TM49_RS06780 and TM49_RS08960 and TM49_RS21900 and TM49_RS05340 and TM49_RS21975 and TM49_RS21910 and TM49_RS14380 and TM49_RS07340 and TM49_RS12460 and TM49_RS02700 and TM49_RS04100 and TM49_RS18960 and TM49_RS13340 | -
rxn04132_c0: rxn04132 | H2O + 5-Hydroxyisourate -> CO2 + H+ + (R)-Allantoin | cytosol | - | - | -
rxn03932_c0: ATP:5-dehydro-2-deoxy-D-gluconate 6-phosphotransferase | ATP + DKH <-> ADP + H+ + DKHP | cytosol | - | TM49_RS11590 and TM49_RS11570 | -
rxn05247_c0: FACOAL140(ISO) | ATP + CoA + fa1 -> PPi + AMP + fa1coa | cytosol | 6.2.1.3 | TM49_RS17865 | -
rxn09978_c0: beta-glucosidase (methyl-alpha-D-glucoside) | H2O + alpha-Methyl-D-glucoside <-> D-Glucose + Methanol | cytosol | 3.2.1.21 | TM49_RS08580 and TM49_RS22100 and TM49_RS08210 | -
rxn00223_c0: D-glucose aldose-ketose-isomerase | D-Glucose <-> D-Fructose | cytosol | 5.3.1.5 | TM49_RS05450 | -
rxn00547_c0: ATP:D-fructose 6-phosphotransferase | ATP + D-Fructose <-> ADP + H+ + D-fructose-6-phosphate | cytosol | 2.7.1.1, 2.7.1.4 | TM49_RS05945 | -
rxn00551_c0: diphosphate:D-fructose-6-phosphate 1-phosphotransferase | PPi + D-fructose-6-phosphate <-> Phosphate + H+ + D-fructose-1,6-bisphosphate | cytosol | 2.7.1.90 | TM49_RS13350 | -
rxn00558_c0: D-glucose-6-phosphate aldose-ketose-isomerase | D-glucose-6-phosphate <-> D-fructose-6-phosphate | cytosol | 5.3.1.9 | TM49_RS05865 | -
rxn09979_c0: beta-glucosidase | H2O + beta-Methylglucoside <-> D-Glucose + Methanol | cytosol | 3.2.1.21 | TM49_RS08580 and TM49_RS22100 and TM49_RS08210 | -
rxn05445_c0: 4-methyl-trans-pent-2-enoyl-ACP:NAD+ oxidoreductase (A-specific) | NADH + H+ + 4-methyl-trans-pent-2-enoyl-ACP -> NAD + 4-methyl-pentanoyl-ACP | cytosol | 1.3.1.0 | TM49_RS20630 and TM49_RS10820 | -
rxn05449_c0: 12-methyl-trans-tridec-2-enoyl-ACP:NAD+ oxidoreductase (A-specific) | NADH + H+ + 12-methyl-trans-tridec-2-enoyl-ACP -> NAD + 12-methyl-tridecanoyl-ACP | cytosol | 1.3.1.0 | TM49_RS20630 and TM49_RS10820 | -
rxn07438_c0: peptide-methionine:thioredoxin-disulfide S-oxidoreductase | H2O + trdox + Peptide-L-methionine <-> trdrd + Peptide-L-methionine (R)-S-oxide | cytosol | 1.8.4.12 | TM49_RS18740 | -
rxn00743_c0: Glycerone phosphate phosphohydrolase (alkaline optimum) | H2O + Glycerone-phosphate -> Phosphate + Glycerone | cytosol | 3.1.3.1, 3.1.3.2 | TM49_RS00030 | -
rxn10202_c0: glycerol-3-phosphate: acyl-coa acyltransferase (16:0) | H+ + Glycerol-3-phosphate + Palmitoyl-CoA -> CoA + 1-hexadecanoyl-sn-glycerol 3-phosphate | cytosol | 2.3.1.15 | TM49_RS21530 and TM49_RS21435 | -
rxn10211_c0: palmitoyl-1-acylglycerol-3-phosphate O-acyltransferase | Palmitoyl-CoA + 1-hexadecanoyl-sn-glycerol 3-phosphate -> CoA + 1,2-dihexadecanoyl-sn-glycerol 3-phosphate | cytosol | 2.3.1.51 | TM49_RS19510 and TM49_RS20375 | -
rxn03236_c0: 4a-hydroxytetrahydrobiopterin hydro-lyase | 4a-Hydroxytetrahydrobiopterin <-> H2O + Dihydrobiopterin | cytosol | 4.2.1.96 | TM49_RS03045 | -
rxn05252_c0: FACOAL170(ISO) | ATP + CoA + fa11 -> PPi + AMP + fa11coa | cytosol | 6.2.1.3 | TM49_RS17865 | -
rxn05249_c0: FACOAL150(ISO) | ATP + CoA + fa3 -> PPi + AMP + fa3coa | cytosol | 6.2.1.3 | TM49_RS17865 | -
rxn01241_c0: Dihydrolipoamide:NAD+ oxidoreductase | NAD + Dihydrolipoamide <-> NADH + H+ + Lipoamide | cytosol | 1.8.1.4 | TM49_RS11050 or TM49_RS16575 | -
rxn05447_c0: 8-methyl-trans-non-2-enoyl-ACP:NAD+ oxidoreductase (A-specific) | NADH + H+ + 8-methyl-trans-non-2-enoyl-ACP -> NAD + 8-methyl-nonanoyl-ACP | cytosol | 1.3.1.0 | TM49_RS20630 and TM49_RS10820 | -
rxn05740_c0: 1,4-alpha-glucan-branching enzyme | Phosphate + Glycogen <-> Glucose-1-phosphate + glycogen(n-1) | cytosol | - | TM49_RS01110 | -
rxn04133_c0: rxn04133 | H2O + 5-Hydroxyisourate -> CO2 + H+ + Allantoin | cytosol | - | - | -
rxn01748_c0: Allantoin amidohydrolase | H2O + Allantoin <-> Allantoate | cytosol | 3.5.2.5 | TM49_RS05195 and TM49_RS12365 | -
rxn01819_c0: Nomega,Nomega'-dimethyl-L-arginine dimethylamidohydrolase | H2O + NG,NG-Dimethyl-L-arginine -> Citrulline + (CH3)2NH | cytosol | 3.5.3.18 | TM49_RS20655 | -
rxn00231_c0: Acetamide amidohydrolase | H2O + Acetamide -> NH3 + Acetate | cytosol | 3.5.1.4 | TM49_RS10090 | -
rxn06526_c0: protein-dithiol:NADP+ oxidoreductase | NADP + Protein dithiol <-> NADPH + H+ + Protein disulfide | cytosol | 1.8.1.8 | TM49_RS18840 | -
rxn00950_c0: Cystathionine L-homocysteine-lyase (deaminating) | H2O + Cystathionine -> NH3 + Pyruvate + Homocysteine | cytosol | 4.4.1.8 | TM49_RS04335 and TM49_RS13140 | -
rxn02185_c0: 2-Acetolactate pyruvate-lyase (carboxylating) | TPP + ALCTT <-> Pyruvate + 2-Hydroxyethyl-ThPP | cytosol | 2.2.1.6 | TM49_RS15100 and TM49_RS15095 | -
rxn03194_c0: (S)-2-Aceto-2-hydroxybutanoate pyruvate-lyase (carboxylating) | 2-Oxobutyrate + 2-Hydroxyethyl-ThPP <-> TPP + 2-Aceto-2-hydroxybutanoate | cytosol | 2.2.1.6 | TM49_RS15100 and TM49_RS15095 | -
rxn05464_c0: trans-Octodec-2-enoyl-ACP:NAD+ oxidoreductase (A-specific) | NADH + H+ + trans-Octodec-2-enoyl-ACP -> NAD + Octodecanoyl-ACP | cytosol | 1.3.1.0 | TM49_RS20630 and TM49_RS10820 | -
rxn12008_c0: rxn12008 | Isopentenyldiphosphate + all-trans-Heptaprenyl diphosphate -> PPi + H+ + Farnesylfarnesylgeraniol | cytosol | 2.5.1.- | - | -
rxn00125_c0: S-Adenosyl-L-methionine hydrolase | H+ + 5-Methylthioadenosine + L-Homoserine -> H2O + S-Adenosyl-L-methionine | cytosol | 3.3.1.2 | - | -
rxn11944_c0: Methyltransferase | S-Adenosyl-L-methionine + Tetrahydropteroyltri-L-glutamate -> S-Adenosyl-homocysteine + H+ + 5-Methyltetrahydropteroyltri-L-glutamate | cytosol | 2.1.1.- | TM49_RS06665 | -
rxn04675_c0: menaquinone biosynthesis protein-related | 2-Oxoglutarate + H+ + Isochorismate -> CO2 + Pyruvate + SHCHC | cytosol | 2.5.1.64, 4.1.1.71, 4.1.3.- | - | -